262_or_mb1_mdr_rdr_dp_mb2_lib_bz_fix (JorgeAEP/JorgeEspejel_MasterThesis): Valine, leucine, and isoleucine metabolism
Organism: an organism or community that the file does not name
23 reactions and 15 genes.
The model file names no subsystems; reactions are grouped by the subsystem or pathway that their identifiers have in BiGG, VMH, KEGG or MetaCyc, so a group may be only a fragment of its pathway.

1. 3-hydroxyisobutyryl-CoA hydrolase (3HBCOAHL), EC 3.1.2.4
   (S)-3-Hydroxyisobutyryl-CoA + H2O -> 3-Hydroxy-2-methylpropanoate + CoA + H+  (cytosol)

2. 3-hydroxyisobutyrate dehydrogenase (HIBDkt), EC 1.1.1.35
   3-Hydroxy-2-methylpropanoate + NAD+ -> H+ + (S)-Methylmalonate semialdehyde + NADH  (cytosol)

3. Acyl CoA dehydrogenase  isobutyryl CoA (ACOADH2), EC 1.3.99.2
   2 Isobutyryl-CoA + O2 -> 2 2-Methylprop-2-enoyl-CoA + 2 H2O  (cytosol)
   Genes: HEJEAJ_01318

4. Dihydroxy-acid dehydratase (2,3-dihydroxy-3-methylbutanoate) (DHAD1), EC 4.2.1.9
   (R)-2,3-Dihydroxy-3-methylbutanoate -> 3-Methyl-2-oxobutanoate + H2O  (cytosol)

5. 2-isopropylmalate synthase (IPPS), EC 2.3.3.13
   3-Methyl-2-oxobutanoate + Acetyl-CoA + H2O -> 3-Carboxy-3-hydroxy-4-methylpentanoate + CoA + H+  (cytosol)
   Genes: HEJEAJ_00194

6. 2-isopropylmalate hydratase (IPPMIb), EC 4.2.1.33
   2-Isopropylmaleate + H2O <-> 3-Carboxy-3-hydroxy-4-methylpentanoate  (cytosol)
   Genes: HEJEAJ_00192 or HEJEAJ_00193 or (HEJEAJ_00192 and HEJEAJ_00193)

7. Valine dehydrogenase (VALDHr), EC 1.4.1.23, 1.4.1.9
   H2O + NAD+ + L-Valine <-> 3-Methyl-2-oxobutanoate + H+ + NADH + Ammonium  (cytosol)
   Genes: HEJEAJ_01193

8. Valine transaminase (VALTA), EC 2.6.1.42, 2.6.1.6
   2-Oxoglutarate + L-Valine <-> 3-Methyl-2-oxobutanoate + L-Glutamate  (cytosol)
   Genes: HEJEAJ_02048 or HEJEAJ_02346

9. Valine-pyruvate aminotransferase (VPAMTr), EC 2.6.1.66
   3-Methyl-2-oxobutanoate + L-Alanine <-> Pyruvate + L-Valine  (cytosol)
   Genes: HEJEAJ_03422

10. 2-aceto-2-hydroxybutanoate synthase (ACHBS), EC 2.2.1.6
   2-Oxobutanoate + H+ + Pyruvate -> (S)-2-Aceto-2-hydroxybutanoate + CO2  (cytosol)
   Genes: HEJEAJ_00197

11. Ketol-acid reductoisomerase (2-Acetolactate) (KARA2), EC 1.1.1.86
   (S)-2-Aceto-2-hydroxybutanoate + H+ + NADPH <-> (R)-2,3-Dihydroxy-3-methylpentanoate + NADP+  (cytosol)
   Genes: HEJEAJ_00198

12. Dihydroxy-acid dehydratase (2,3-dihydroxy-3-methylpentanoate) (DHAD2), EC 4.2.1.9
   (R)-2,3-Dihydroxy-3-methylpentanoate -> (S)-3-Methyl-2-oxopentanoate + H2O  (cytosol)
   Genes: HEJEAJ_00199

13. Isoleucine transaminase (ILETA), EC 2.6.1.42
   2-Oxoglutarate + L-Isoleucine <-> (S)-3-Methyl-2-oxopentanoate + L-Glutamate  (cytosol)
   Genes: HEJEAJ_02346

14. Leucine transaminase (LEUTA), EC 2.6.1.42, 2.6.1.6, 2.6.1.67
   2-Oxoglutarate + L-Leucine <-> 4-Methyl-2-oxopentanoate + L-Glutamate  (cytosol)
   Genes: HEJEAJ_02048 or HEJEAJ_02346

15. L leucine dehydrogenase (LLEUDr), EC 1.4.1.9
   H2O + L-Leucine + NAD+ <-> 4-Methyl-2-oxopentanoate + H+ + NADH + Ammonium  (cytosol)
   Genes: HEJEAJ_01193

16. Acetolactate synthase (ACLS), EC 2.2.1.6
   H+ + 2 Pyruvate -> (S)-2-Acetolactate + CO2  (cytosol)
   Genes: HEJEAJ_00197

17. Ketol-acid reductoisomerase (2,3-dihydroxy-3-methylbutanoate) (KARA1), EC 1.1.1.383, 1.1.1.86
   (R)-2,3-Dihydroxy-3-methylbutanoate + NADP+ <-> (S)-2-Acetolactate + H+ + NADPH  (cytosol)
   Genes: HEJEAJ_00198

18. 3-isopropylmalate dehydrogenase (IPMD), EC 1.1.1.85
   3-Carboxy-2-hydroxy-4-methylpentanoate + NAD+ -> 3-Carboxy-4-methyl-2-oxopentanoate + H+ + NADH  (cytosol)
   Genes: HEJEAJ_00191 or HEJEAJ_00959

19. 2-Oxo-4-methyl-3-carboxypentanoate decarboxylation (OMCDC), EC 1.1.1.85
   3-Carboxy-4-methyl-2-oxopentanoate + H+ -> 4-Methyl-2-oxopentanoate + CO2  (cytosol)
   Genes: HEJEAJ_00191 or HEJEAJ_00959 (can also be spontaneous)

20. 3-isopropylmalate dehydratase (IPPMIa), EC 4.2.1.33
   3-Carboxy-2-hydroxy-4-methylpentanoate <-> 2-Isopropylmaleate + H2O  (cytosol)
   Genes: HEJEAJ_00192 or HEJEAJ_00193 or (HEJEAJ_00192 and HEJEAJ_00193)

21. MB2CFO
   FAD + 2-methylbutanoyl-CoA -> FADH2 + 4 H+ + Trans-2-Methylbut-2-enoyl-CoA  (cytosol)
   Genes: HEJEAJ_01318

22. L-threonine deaminase (THRD_L), EC 4.3.1.19
   L-Threonine -> 2-Oxobutanoate + Ammonium  (cytosol)
   Genes: HEJEAJ_00195 or HEJEAJ_03243

23. Isoleucine biosynthesi step i (ilvg)
   2-Oxobutanoate + Hydroxy ethyl Thiamin diphosphate -> (S)-2-Aceto-2-hydroxybutanoate + Thiamine diphosphate  (cytosol)
   Genes: HEJEAJ_00197